Glucosinolate biosynthesis in Polymorphum gilvum (strain LMG 25793 / CGMCC 1.9160 / SL003B-26A1)
Subsystem of Path2Models BMID000000141269, a genome-scale metabolic model of Polymorphum gilvum (strain LMG 25793 / CGMCC 1.9160 / SL003B-26A1). It holds 3 reactions and 4 genes.
The model assigns no subsystems; reactions are grouped by the KEGG pathway of their KEGG reaction, so a group may be only a fragment of its pathway. Arrows are two-way because the pipeline did not curate directions.

- 3-methyl-2-oxobutanoate + L-glutamate <=> L-valine zwitterion + 2-oxoglutarate in the intracellular. L-Valine:2-oxoglutarate aminotransferase (EC 2.6.1.42, 2.6.1.6), encoded by SL003B_1205 or SL003B_2765 or SL003B_2978 or MetaCyc_GJ0L_2806_MONOMER.
- 2-oxoglutarate + L-isoleucine zwitterion <=> (S)-3-methyl-2-oxovalerate + L-glutamate in the intracellular. L-Isoleucine:2-oxoglutarate aminotransferase (EC 2.6.1.42, 2.6.1.67), encoded by SL003B_1205 or SL003B_2765 or SL003B_2978 or MetaCyc_GJ0L_2806_MONOMER.
- 4-methyl-2-oxopentanoate + L-glutamate <=> L-leucine zwitterion + 2-oxoglutarate in the intracellular. L-Leucine:2-oxoglutarate aminotransferase (EC 2.6.1.42, 2.6.1.6, 2.6.1.67), encoded by SL003B_1205 or SL003B_2765 or SL003B_2978 or MetaCyc_GJ0L_2806_MONOMER.